One subsystem of AGORA2 Escherichia coli 99 1762, a genome-scale metabolic model of Escherichia coli 99 1762, version 2.01: 15 reactions and 22 genes.

reaction | equation | compartment | EC | gene rule | PMID
4-amino-5-hydroxymethyl-2-methylpyrimidine synthetase | 5-amino-1-(5-phospho-D-ribosyl)imidazole + H2O => 4-Amino-5-hydroxymethyl-2-methylpyrimidine + glycolaldehyde + 0.5 O2 + phosphate | cytosol | - | BC32_RS01595 | -
hydroxymethylpyrimidine kinase (ATP) | 4-Amino-5-hydroxymethyl-2-methylpyrimidine + ATP => 4-Amino-2-methyl-5-phosphomethylpyrimidine + ADP + H+ | cytosol | 2.7.1.49 | BC32_RS11120 | -
phosphomethylpyrimidine kinase | 4-Amino-2-methyl-5-phosphomethylpyrimidine + ATP => 2-Methyl-4-amino-5-hydroxymethylpyrimidine diphosphate + ADP | cytosol | 2.7.4.7 | 1005435.3.2872_18.peg | -
thiamine-phosphate diphosphorylase | 2-Methyl-4-amino-5-hydroxymethylpyrimidine diphosphate + 4-Methyl-5-(2-phosphoethyl)-thiazole + H+ => Diphosphate + Thiamin monophosphate | cytosol | 2.5.1.3 | BC32_RS01600 | -
Thiamin Phosphatase | H2O + Thiamin monophosphate => phosphate + Thiamin | cytosol | 3.1.3.1, 3.1.3.100, 3.1.3.2 | WP_001302045.1 | -
thiamine kinase | ATP + Thiamin => ADP + H+ + Thiamin monophosphate | cytosol | 2.7.1.89 | BC32_RS16525 or WP_001116562.1 | -
thiamine-phosphate kinase | ATP + Thiamin monophosphate => ADP + Thiamine diphosphate | cytosol | 2.7.4.16 | WP_000742111.1 or BC32_RS20815 | -
Thiamine-phosphate diphosphorylase | 2-Methyl-4-amino-5-hydroxymethylpyrimidine diphosphate + 4-Methyl-5-[2-(phosphonooxy)ethyl]-1,3-thiazole-2-carboxylate + 2 H+ <=> CO2 + Diphosphate + Thiamin monophosphate | cytosol | - | 1005435.3.4956_5.peg | -
thiaminase | H2O + Thiamin => 4-Amino-5-hydroxymethyl-2-methylpyrimidine + 4-Methyl-5-(2-hydroxyethyl)-thiazole + H+ | cytosol | 3.5.99.2 | BC32_RS19640 or WP_001237072.1 | -
hydroxyethylthiazole kinase | 4-Methyl-5-(2-hydroxyethyl)-thiazole + ATP => 4-Methyl-5-(2-phosphoethyl)-thiazole + ADP + H+ | cytosol | 2.7.1.50 | BC32_RS11115 or WP_001195634.1 | -
4-amino-2-methyl-5-phosphomethylpyrimidine synthetase | 5-amino-1-(5-phospho-D-ribosyl)imidazole + H2O + NAD+ => 4-Amino-2-methyl-5-phosphomethylpyrimidine + 2 Formate + 3 H+ + NADH | cytosol | - | - | -
4-amino-2-methyl-5-phosphomethylpyrimidine synthetase | 5-amino-1-(5-phospho-D-ribosyl)imidazole + S-Adenosyl-L-methionine => 4-Amino-2-methyl-5-phosphomethylpyrimidine + carbon monoxide + 5-Deoxyadenosine + Formate + 2 H+ + L-methionine | cytosol | - | 1005435.3.4957_16.peg | -
tRNA uracil 4-sulfurtransferase | Adenylyl-[ThiS protein] + S-sulfanylcysteine-[IscS protein] + NADPH <=> AMP + HS-[IscS protein] + NADP+ + Thiocarboxy-[ThiS protein] | cytosol | - | 1005435.3.747_15.peg | -
Thiazole synthase | 1-deoxy-D-xylulose 5-phosphate + Iminoglycine + Thiocarboxy-[ThiS protein] <=> 2-[(2R,5Z)-2-Carboxy-4-methylthiazol-5(2H)-ylidene]ethyl phosphate + 2 H2O + H+ + [ThiS protein] | cytosol | - | 1005435.3.4953.peg | -
thiazole phosphate synthesis | ATP + L-cysteine + 1-deoxy-D-xylulose 5-phosphate + L-tyrosine => 4-Hydroxy-benzyl alcohol + 4-Methyl-5-(2-phosphoethyl)-thiazole + L-alanine + AMP + CO2 + H2O + H+ + Diphosphate | cytosol | - | (WP_001166238.1 or BC32_RS01610) and BC32_RS01615 and unknown gene and WP_001693716.1 and BC32_RS01605 and unknown gene | -

Subsystem: Thiamine metabolism